Urea cycle in Shigella flexneri 2002017
Subsystem of AGORA2 Shigella flexneri 2002017, a genome-scale metabolic model of Shigella flexneri 2002017, version 2.01. It holds 7 reactions and 14 genes.

reaction | equation | compartment | EC | gene rule | PMID
N-acetylglutamate synthase | Acetyl-CoA + L-glutamate → N-acetyl-L-glutamate(2-) + CoA + H+ | cytosol | 2.3.1.1 | 591020.3.3359_1.peg | -
Acetylornithine deacetylase, reversible | N(2)-acetyl-L-ornithine + H2O ⇌ Acetate + Ornithine | cytosol | 3.5.1.14, 3.5.1.16 | 591020.3.1585.peg or 591020.3.1798_10.peg or 591020.3.1799_10.peg or 591020.3.3197_14.peg or 591020.3.3198.peg or 591020.3.3964.peg | -
ornithine carbamoyltransferase | Carbamoyl phosphate + Ornithine ⇌ L-citrulline + H+ + phosphate | cytosol | 2.1.3.3 | 591020.3.4966_21.peg | -
Ornithine Decarboxylase | H+ + Ornithine → CO2 + Putrescine | cytosol | 4.1.1.17 | (g.2556.peg.5431 or g.2556.peg.2055 or g.2556.peg.5208) or g.2556.peg.2748 | -
Spermidine Synthase | S-Adenosylmethioninamine + Putrescine → 5-Methylthioadenosine + H+ + Spermidine | cytosol | 2.5.1.16 | g.2556.peg.758 | -
N-acetyl-g-glutamyl-phosphate reductase | 2-acetamido-5-oxopentanoate + NADP+ + phosphate ⇌ N-acetyl-L-gamma-glutamyl phosphate(3-) + H+ + NADPH | cytosol | 1.2.1.38 | 591020.3.4719.peg | -
L-Glutamate 5-Semialdehyde Dehydratase (Spontaneous) | L-Glutamate 5-semialdehyde → 1-Pyrroline-5-carboxylate + H2O + H+ | cytosol | - | - | -